A KEGG organism pathway
Organism: Actinoplanes missouriensis (Prokaryotes > Bacteria > Actinomycetota > Actinoplanes) (part 4 of 9)
The steps and any description are KEGG's general ones. This genome's genes are matched to them by orthology.

Reaction sequence 59 (genes listed for only part of it)
3. [Dihydrolipoyllysine-residue (2-methylpropanoyl)transferase] S-(3-methylbutanoyl)dihydrolipoyllysine <=> 3-Methylbutanoyl-CoA + Enzyme N6-(dihydrolipoyl)lysine. 3-Methylbutanoyl-CoA + Enzyme N6-(dihydrolipoyl)lysine <=> CoA + [Dihydrolipoyllysine-residue (2-methylpropanoyl)transferase] S-(3-methylbutanoyl)dihydrolipoyllysine (R04097, EC 2.3.1.168). Catalysed by 2-oxoisovalerate dehydrogenase E2 component (dihydrolipoyl transacylase): AMIS_33690, AMIS_760.
4. Enzyme N6-(dihydrolipoyl)lysine <=> Enzyme N6-(lipoyl)lysine. Reaction R07618 (AMIS_13890), as in step 6 of reaction sequence 2.
5. From the product of step 3: 3-Methylbutanoyl-CoA <=> 3-Methylcrotonyl-CoA. 3-Methylbutanoyl-CoA + FAD <=> 3-Methylcrotonyl-CoA + FADH2 (R04095, EC 1.3.8.7). Catalysed by acyl-CoA dehydrogenase: AMIS_22000, AMIS_27120, AMIS_32620, AMIS_37990, AMIS_42090, AMIS_73860.
6. 3-Methylcrotonyl-CoA <=> 3-Methylglutaconyl-CoA. Reaction R04138. No gene is listed for this step.
7. 3-Methylglutaconyl-CoA <=> (S)-3-Hydroxy-3-methylglutaryl-CoA. (S)-3-Hydroxy-3-methylglutaryl-CoA <=> 3-Methylglutaconyl-CoA + H2O (R02085, EC 4.2.1.18). Catalysed by methylglutaconyl-CoA hydratase: AMIS_11710.
8. (S)-3-Hydroxy-3-methylglutaryl-CoA <=> Acetoacetate. (S)-3-Hydroxy-3-methylglutaryl-CoA <=> Acetyl-CoA + Acetoacetate (R01360, EC 4.1.3.4). Catalysed by hydroxymethylglutaryl-CoA lyase: AMIS_260, AMIS_57490.

Reaction sequence 60 (genes listed for only part of it)
1. L-Aspartate <=> 4-Phospho-L-aspartate. Reaction R00480 (AMIS_78380), as in step 1 of reaction sequence 9.
2. 4-Phospho-L-aspartate <=> L-Aspartate 4-semialdehyde. Reaction R02291 (AMIS_13440, AMIS_78370), as in step 2 of reaction sequence 9.
3. L-Aspartate 4-semialdehyde <=> L-Homoserine. Reaction R01773 (AMIS_72250), as in step 3 of reaction sequence 22. Alternatively: Reaction R01775 (AMIS_72250), as in step 3 of reaction sequence 22.
4. L-Homoserine <=> O-Succinyl-L-homoserine. Reaction R01777. No gene is listed for this step.
5. O-Succinyl-L-homoserine <=> L-Cystathionine. O-Succinyl-L-homoserine + L-Cysteine <=> L-Cystathionine + Succinate (R03260, EC 2.5.1.48). Catalysed by cystathionine gamma-synthase: AMIS_7990.
6. From the product of step 3: L-Homoserine <=> O-Phospho-L-homoserine. Reaction R01771 (AMIS_72170, AMIS_37150), as in step 4 of reaction sequence 22.
7. O-Phospho-L-homoserine <=> L-Cystathionine. Reaction R13363. No gene is listed for this step.
8. L-Cystathionine <=> L-Homocysteine. L-Cystathionine + H2O <=> L-Homocysteine + Ammonia + Pyruvate (R01286, EC 4.4.1.13). Catalysed by cysteine-S-conjugate beta-lyase: AMIS_32100, AMIS_42430, AMIS_45640.
9. L-Homocysteine <=> L-Methionine. 5-Methyltetrahydrofolate + L-Homocysteine <=> Tetrahydrofolate + L-Methionine (R00946, EC 2.1.1.13). Catalysed by 5-methyltetrahydrofolate--homocysteine methyltransferase: AMIS_17000.

Reaction sequence 61 (genes listed for only part of it)
1. Phenylacetic acid <=> Phenylacetyl-CoA. Reaction R02539. No gene is listed for this step.
2. Phenylacetyl-CoA <=> 2-(1,2-Epoxy-1,2-dihydrophenyl)acetyl-CoA. Phenylacetyl-CoA + Oxygen + NADPH + H+ <=> 2-(1,2-Epoxy-1,2-dihydrophenyl)acetyl-CoA + H2O + NADP+ (R09838, EC 1.14.13.149). Catalysed by ring-1,2-phenylacetyl-CoA epoxidase subunit PaaA: AMIS_43500; ring-1,2-phenylacetyl-CoA epoxidase subunit PaaB: AMIS_43490; ring-1,2-phenylacetyl-CoA epoxidase subunit PaaC: AMIS_43480; ring-1,2-phenylacetyl-CoA epoxidase subunit PaaD: AMIS_43470; ring-1,2-phenylacetyl-CoA epoxidase subunit PaaE: AMIS_43460.
3. 2-(1,2-Epoxy-1,2-dihydrophenyl)acetyl-CoA <=> 2-Oxepin-2(3H)-ylideneacetyl-CoA (R09837, EC 5.3.3.18). Catalysed by 2-(1,2-epoxy-1,2-dihydrophenyl)acetyl-CoA isomerase: AMIS_75650.
4. 2-Oxepin-2(3H)-ylideneacetyl-CoA <=> 3-Oxo-5,6-dehydrosuberyl-CoA semialdehyde. 2-Oxepin-2(3H)-ylideneacetyl-CoA + H2O <=> 3-Oxo-5,6-dehydrosuberyl-CoA semialdehyde (R09836, EC 3.3.2.12). Catalysed by oxepin-CoA hydrolase / 3-oxo-5,6-dehydrosuberyl-CoA semialdehyde dehydrogenase: AMIS_43510.
5. 3-Oxo-5,6-dehydrosuberyl-CoA semialdehyde <=> 3-Oxo-5,6-dehydrosuberyl-CoA. 3-Oxo-5,6-dehydrosuberyl-CoA semialdehyde + NADP+ + H2O <=> 3-Oxo-5,6-dehydrosuberyl-CoA + NADPH + H+ (R09820, EC 1.2.1.91). Catalysed by oxepin-CoA hydrolase / 3-oxo-5,6-dehydrosuberyl-CoA semialdehyde dehydrogenase: AMIS_43510.
6. 3-Oxo-5,6-dehydrosuberyl-CoA <=> 5-Carboxy-2-pentenoyl-CoA. 3-Oxo-5,6-dehydrosuberyl-CoA + CoA <=> 5-Carboxy-2-pentenoyl-CoA + Acetyl-CoA (R09839, EC 2.3.1.223). Catalysed by 2-(1,2-epoxy-1,2-dihydrophenyl)acetyl-CoA isomerase: AMIS_75650.
7. 5-Carboxy-2-pentenoyl-CoA <=> (3S)-3-Hydroxyadipyl-CoA. 5-Carboxy-2-pentenoyl-CoA + H2O <=> (3S)-3-Hydroxyadipyl-CoA (R06942, EC 4.2.1.17). Catalysed by enoyl-CoA hydratase: AMIS_71500; 3-hydroxyacyl-CoA dehydrogenase / enoyl-CoA hydratase / 3-hydroxybutyryl-CoA epimerase: AMIS_60620.
8. (3S)-3-Hydroxyadipyl-CoA <=> 3-Oxoadipyl-CoA. (3S)-3-Hydroxyadipyl-CoA + NAD+ <=> 3-Oxoadipyl-CoA + NADH + H+ (R06941, EC 1.1.1.157, 1.1.1.35). Catalysed by 3-hydroxybutyryl-CoA dehydrogenase: AMIS_71840; 3-hydroxyacyl-CoA dehydrogenase / enoyl-CoA hydratase / 3-hydroxybutyryl-CoA epimerase: AMIS_60620.
9. 3-Oxoadipyl-CoA <=> Succinyl-CoA. Succinyl-CoA + Acetyl-CoA <=> CoA + 3-Oxoadipyl-CoA (R00829, EC 2.3.1.16). Catalysed by acetyl-CoA acyltransferase: AMIS_19320, AMIS_21660, AMIS_50070, AMIS_68340.

Reaction sequence 62 (genes listed for only part of it)
1. Cob(II)yrinate a,c diamide <=> Adenosyl cobyrinate a,c diamide. 2 ATP + 2 Cob(II)yrinate a,c diamide + [Reduced NADPH---hemoprotein reductase] <=> 2 Triphosphate + 2 Adenosyl cobyrinate a,c diamide + [Oxidized NADPH---hemoprotein reductase] (R12184, EC 2.5.1.17). Catalysed by cob(I)alamin adenosyltransferase: AMIS_71870; cob(I)alamin adenosyltransferase: AMIS_54300.
2. Adenosyl cobyrinate a,c diamide <=> Adenosyl cobyrinate hexaamide. Adenosyl cobyrinate a,c diamide + 4 L-Glutamine + 4 ATP + 4 H2O <=> Adenosyl cobyrinate hexaamide + 4 L-Glutamate + 4 Orthophosphate + 4 ADP (R05225, EC 6.3.5.10). Catalysed by adenosylcobyric acid synthase: cobQ (AMIS_10750).
3. Adenosyl cobyrinate hexaamide <=> Adenosyl cobinamide. ATP + Adenosyl cobyrinate hexaamide + (R)-1-Aminopropan-2-ol <=> ADP + Orthophosphate + Adenosyl cobinamide (R07302, EC 6.3.1.10). Catalysed by adenosylcobinamide-phosphate synthase: cobD (AMIS_10730).
4. Adenosyl cobinamide <=> Adenosyl cobinamide phosphate. Reaction R05221 or R06558. No gene is listed for this step.
- Alternative to steps 3-4: Adenosyl cobyrinate hexaamide <=> Adenosyl cobinamide phosphate. Adenosyl cobyrinate hexaamide + D-1-Aminopropan-2-ol O-phosphate + ATP <=> Adenosyl cobinamide phosphate + ADP + Orthophosphate (R06529, EC 6.3.1.10). Catalysed by adenosylcobinamide-phosphate synthase: cobD.
5. Adenosyl cobinamide phosphate <=> Adenosine-GDP-cobinamide. Reaction R05222. No gene is listed for this step.
6. New starting compound: Dimethylbenzimidazole <=> N1-(5-Phospho-alpha-D-ribosyl)-5,6-dimethylbenzimidazole. Nicotinate D-ribonucleotide + Dimethylbenzimidazole <=> Nicotinate + N1-(5-Phospho-alpha-D-ribosyl)-5,6-dimethylbenzimidazole + H+ (R04148, EC 2.4.2.21). Catalysed by nicotinate-nucleotide--dimethylbenzimidazole phosphoribosyltransferase: AMIS_10870, AMIS_13940.
7. N1-(5-Phospho-alpha-D-ribosyl)-5,6-dimethylbenzimidazole <=> alpha-Ribazole. N1-(5-Phospho-alpha-D-ribosyl)-5,6-dimethylbenzimidazole + H2O <=> alpha-Ribazole + Orthophosphate (R04594, EC 3.1.3.73). Catalysed by ribonuclease H / adenosylcobalamin/alpha-ribazole phosphatase: AMIS_13290.
8. Adenosine-GDP-cobinamide + alpha-Ribazole <=> Cobamide coenzyme. Cobamide coenzyme + GMP <=> Adenosine-GDP-cobinamide + alpha-Ribazole (R05223, EC 2.7.8.26). Catalysed by adenosylcobinamide-GDP ribazoletransferase: AMIS_13930.

Reaction sequence 63 (genes listed for only part of it)
1. Phosphoenolpyruvate + D-Erythrose 4-phosphate <=> 2-Dehydro-3-deoxy-D-arabino-heptonate 7-phosphate. Phosphoenolpyruvate + D-Erythrose 4-phosphate + H2O <=> 2-Dehydro-3-deoxy-D-arabino-heptonate 7-phosphate + Orthophosphate (R01826, EC 2.5.1.54). Catalysed by 3-deoxy-7-phosphoheptulonate synthase: AMIS_14690, AMIS_5110.
2. 2-Dehydro-3-deoxy-D-arabino-heptonate 7-phosphate <=> 3-Dehydroquinate. 2-Dehydro-3-deoxy-D-arabino-heptonate 7-phosphate <=> 3-Dehydroquinate + Orthophosphate (R03083, EC 4.2.3.4). Catalysed by 3-dehydroquinate synthase: AMIS_32150, AMIS_62230.
3. 3-Dehydroquinate <=> 3-Dehydroshikimate. 3-Dehydroquinate <=> 3-Dehydroshikimate + H2O (R03084, EC 4.2.1.10). Catalysed by 3-dehydroquinate dehydratase II: AMIS_62220.
4. 3-Dehydroshikimate <=> Shikimate. Reaction R02413. No gene is listed for this step.
5. Shikimate <=> Shikimate 3-phosphate. ATP + Shikimate <=> ADP + Shikimate 3-phosphate (R02412, EC 2.7.1.71). Catalysed by shikimate kinase: AMIS_62260.
6. Shikimate 3-phosphate <=> 5-O-(1-Carboxyvinyl)-3-phosphoshikimate. Phosphoenolpyruvate + Shikimate 3-phosphate <=> Orthophosphate + 5-O-(1-Carboxyvinyl)-3-phosphoshikimate (R03460, EC 2.5.1.19). Catalysed by 3-phosphoshikimate 1-carboxyvinyltransferase: AMIS_73060.
7. 5-O-(1-Carboxyvinyl)-3-phosphoshikimate <=> Chorismate. 5-O-(1-Carboxyvinyl)-3-phosphoshikimate <=> Chorismate + Orthophosphate (R01714, EC 4.2.3.5). Catalysed by chorismate synthase: AMIS_62270.

Reaction sequence 64
1. Chorismate <=> Anthranilate. Chorismate + Ammonia <=> Anthranilate + Pyruvate + H2O (R00985, EC 4.1.3.27). Catalysed by anthranilate synthase component I: AMIS_15620. Alternatively: Chorismate + L-Glutamine <=> Anthranilate + Pyruvate + L-Glutamate (R00986, EC 4.1.3.27). Catalysed by anthranilate synthase component I: AMIS_15620.
2. Anthranilate <=> N-(5-Phospho-D-ribosyl)anthranilate. N-(5-Phospho-D-ribosyl)anthranilate + Diphosphate <=> Anthranilate + 5-Phospho-alpha-D-ribose 1-diphosphate (R01073, EC 2.4.2.18). Catalysed by anthranilate phosphoribosyltransferase: AMIS_14180.
3. N-(5-Phospho-D-ribosyl)anthranilate <=> 1-(2-Carboxyphenylamino)-1-deoxy-D-ribulose 5-phosphate (R03509, EC 5.3.1.24). Catalysed by phosphoribosyl isomerase A: AMIS_15470.
4. 1-(2-Carboxyphenylamino)-1-deoxy-D-ribulose 5-phosphate <=> Indoleglycerol phosphate. 1-(2-Carboxyphenylamino)-1-deoxy-D-ribulose 5-phosphate <=> Indoleglycerol phosphate + CO2 + H2O (R03508, EC 4.1.1.48). Catalysed by indole-3-glycerol phosphate synthase: AMIS_15650.
5. Indoleglycerol phosphate <=> L-Tryptophan. L-Serine + Indoleglycerol phosphate <=> L-Tryptophan + D-Glyceraldehyde 3-phosphate + H2O (R02722, EC 4.2.1.20). Catalysed by tryptophan synthase alpha chain: AMIS_15670, AMIS_3650; tryptophan synthase beta chain: AMIS_15660, AMIS_3640.

Reaction sequence 65
1. L-Glutamine <=> Carbamoyl phosphate. Reaction R00575 (AMIS_58730, AMIS_62140, AMIS_62150), as in step 2 of reaction sequence 28.
2. Carbamoyl phosphate <=> N-Carbamoyl-L-aspartate. Carbamoyl phosphate + L-Aspartate <=> Orthophosphate + N-Carbamoyl-L-aspartate (R01397, EC 2.1.3.2). Catalysed by aspartate carbamoyltransferase catalytic subunit: AMIS_62170.
3. N-Carbamoyl-L-aspartate <=> (S)-Dihydroorotate. (S)-Dihydroorotate + H2O <=> N-Carbamoyl-L-aspartate (R01993, EC 3.5.2.3). Catalysed by dihydroorotase: AMIS_62160, AMIS_62520.
4. (S)-Dihydroorotate <=> Orotate. (S)-Dihydroorotate + Quinone <=> Orotate + Hydroquinone (R01868, EC 1.3.5.2). Catalysed by dihydroorotate dehydrogenase: AMIS_62130.
5. Orotate + 5-Phospho-alpha-D-ribose 1-diphosphate <=> Orotidine 5'-phosphate. Orotidine 5'-phosphate + Diphosphate <=> Orotate + 5-Phospho-alpha-D-ribose 1-diphosphate (R01870, EC 2.4.2.10). Catalysed by orotate phosphoribosyltransferase: AMIS_78340.
6. Orotidine 5'-phosphate <=> UMP. Orotidine 5'-phosphate <=> UMP + CO2 (R00965, EC 4.1.1.23). Catalysed by orotidine-5'-phosphate decarboxylase: AMIS_62110.

Reaction sequence 66
1. 5-Amino-6-(1-D-ribitylamino)uracil <=> 5-Amino-5-(4-hydroxybenzyl)-6-(D-ribitylimino)-5,6-dihydrouracil. 5-Amino-6-(1-D-ribitylamino)uracil + L-Tyrosine + S-Adenosyl-L-methionine <=> 5-Amino-5-(4-hydroxybenzyl)-6-(D-ribitylimino)-5,6-dihydrouracil + Iminoglycine + L-Methionine + 5'-Deoxyadenosine (R12161, EC 2.5.1.147). Catalysed by FO synthase: AMIS_34700, AMIS_8560.
2. 5-Amino-5-(4-hydroxybenzyl)-6-(D-ribitylimino)-5,6-dihydrouracil <=> 7,8-Didemethyl-8-hydroxy-5-deazariboflavin. 5-Amino-5-(4-hydroxybenzyl)-6-(D-ribitylimino)-5,6-dihydrouracil + S-Adenosyl-L-methionine <=> 7,8-Didemethyl-8-hydroxy-5-deazariboflavin + Ammonia + L-Methionine + 5'-Deoxyadenosine (R12162, EC 4.3.1.32). Catalysed by FO synthase: AMIS_34700, AMIS_8560.
3. New starting compound: (2S)-2-Phospholactate <=> (2S)-Lactyl-2-diphospho-5'-guanosine. (2S)-2-Phospholactate + GTP <=> (2S)-Lactyl-2-diphospho-5'-guanosine + Diphosphate (R09397, EC 2.7.7.68). Catalysed by 2-phospho-L-lactate/phosphoenolpyruvate guanylyltransferase: AMIS_70890.
4. (2S)-Lactyl-2-diphospho-5'-guanosine + 7,8-Didemethyl-8-hydroxy-5-deazariboflavin <=> Coenzyme F420-0. 7,8-Didemethyl-8-hydroxy-5-deazariboflavin + (2S)-Lactyl-2-diphospho-5'-guanosine <=> Coenzyme F420-0 + GMP (R09398, EC 2.7.8.28). Catalysed by LPPG:FO 2-phospho-L-lactate transferase: AMIS_8540.
5. Coenzyme F420-0 <=> Coenzyme F420-1. Coenzyme F420-0 + GTP + L-Glutamate <=> Coenzyme F420-1 + GDP + Orthophosphate (R09399, EC 6.3.2.31). Catalysed by coenzyme F420-0:L-glutamate ligase / coenzyme F420-1:gamma-L-glutamate ligase: AMIS_8530.
6. Coenzyme F420-1 <=> Coenzyme F420. Coenzyme F420-1 + GTP + L-Glutamate <=> Coenzyme F420 + GDP + Orthophosphate (R09400, EC 6.3.2.34). Catalysed by coenzyme F420-0:L-glutamate ligase / coenzyme F420-1:gamma-L-glutamate ligase: AMIS_8530.

Reaction sequence 67 (genes listed for only part of it)
1. p-Xylene <=> 4-Methylbenzyl alcohol. Reaction R05288. No gene is listed for this step.
2. 4-Methylbenzyl alcohol <=> p-Tolualdehyde. 4-Methylbenzyl alcohol + NAD+ <=> p-Tolualdehyde + NADH + H+ (R05282, EC 1.1.1.90). Catalysed by aryl-alcohol dehydrogenase: AMIS_23030.
3. p-Tolualdehyde <=> Toluate. p-Tolualdehyde + NADP+ + H2O <=> Toluate + NADPH + H+ (R05289, EC 1.2.1.28). Catalysed by benzaldehyde dehydrogenase (NAD): AMIS_56140.
4. New starting compound: o-Xylene <=> 2-Methylbenzyl alcohol. Reaction R05442. No gene is listed for this step.
5. 2-Methylbenzyl alcohol <=> 2-Methylbenzaldehyde. 2-Methylbenzyl alcohol + NAD+ <=> 2-Methylbenzaldehyde + NADH + H+ (R05348, EC 1.1.1.90). Catalysed by aryl-alcohol dehydrogenase: AMIS_23030.
6. 2-Methylbenzaldehyde <=> o-Toluate. 2-Methylbenzaldehyde + NADP+ + H2O <=> o-Toluate + NADPH + H+ (R05663, EC 1.2.1.28). Catalysed by benzaldehyde dehydrogenase (NAD): AMIS_56140.
7. New starting compound: m-Xylene <=> 3-Methylbenzyl alcohol. Reaction R05443. No gene is listed for this step.
8. 3-Methylbenzyl alcohol <=> 3-Methylbenzaldehyde. 3-Methylbenzyl alcohol + NAD+ <=> 3-Methylbenzaldehyde + NADH + H+ (R05347, EC 1.1.1.90). Catalysed by aryl-alcohol dehydrogenase: AMIS_23030.
9. 3-Methylbenzaldehyde <=> m-Methylbenzoate. 3-Methylbenzaldehyde + NADP+ + H2O <=> m-Methylbenzoate + NADPH + H+ (R05664, EC 1.2.1.28). Catalysed by benzaldehyde dehydrogenase (NAD): AMIS_56140.

Reaction sequence 68 (genes listed for only part of it)
1. L-Tryptophan <=> L-Formylkynurenine. L-Tryptophan + Oxygen <=> L-Formylkynurenine (R00678, EC 1.13.11.11). Catalysed by tryptophan 2,3-dioxygenase: AMIS_65850.
2. L-Formylkynurenine <=> L-Kynurenine. Reaction R01959. No gene is listed for this step.
3. L-Kynurenine <=> 3-Hydroxy-L-kynurenine. Reaction R01960. No gene is listed for this step.
4. 3-Hydroxy-L-kynurenine <=> 3-Hydroxyanthranilate. 3-Hydroxy-L-kynurenine + H2O <=> 3-Hydroxyanthranilate + L-Alanine (R02668, EC 3.7.1.3). Catalysed by kynureninase: AMIS_65840.
5. 3-Hydroxyanthranilate <=> 2-Amino-3-carboxymuconate semialdehyde. Reaction R02665. No gene is listed for this step.
6. 2-Amino-3-carboxymuconate semialdehyde <=> Quinolinate. Quinolinate + H2O <=> 2-Amino-3-carboxymuconate semialdehyde (R04293). Non-enzymatic.
7. Quinolinate <=> Nicotinate D-ribonucleotide. Reaction R03348 (nadC), as in step 3 of reaction sequence 21.
8. Nicotinate D-ribonucleotide <=> Deamino-NAD+. Reaction R03005 (AMIS_11510), as in step 4 of reaction sequence 21.
9. Deamino-NAD+ <=> NAD+. Reaction R00189 (AMIS_42150), as in step 5 of reaction sequence 21. Alternatively: Reaction R00257 (AMIS_13490), as in step 5 of reaction sequence 21.

Reaction sequence 69 (genes listed for only part of it)
1. Sulfur-carrier protein <=> Adenylyl-[sulfur-carrier protein]. Reaction R07459. No gene is listed for this step.
2. Adenylyl-[sulfur-carrier protein] <=> Thiocarboxy-[sulfur-carrier protein]. Reaction R07461. No gene is listed for this step.
3. New starting compound: Glycine <=> Iminoglycine. Glycine + Oxygen <=> Iminoglycine + Hydrogen peroxide (R07463, EC 1.4.3.19). Catalysed by glycine oxidase: thiO (AMIS_6390).
4. 1-Deoxy-D-xylulose 5-phosphate + Iminoglycine + Thiocarboxy-[sulfur-carrier protein] <=> 2-[(2R,5Z)-2-Carboxy-4-methylthiazol-5(2H)-ylidene]ethyl phosphate. 1-Deoxy-D-xylulose 5-phosphate + Iminoglycine + Thiocarboxy-[sulfur-carrier protein] <=> 2-[(2R,5Z)-2-Carboxy-4-methylthiazol-5(2H)-ylidene]ethyl phosphate + Sulfur-carrier protein + 2 H2O (R10247, EC 2.8.1.10). Catalysed by thiazole synthase: thiG (AMIS_6410).
5. 2-[(2R,5Z)-2-Carboxy-4-methylthiazol-5(2H)-ylidene]ethyl phosphate <=> 2-(2-Carboxy-4-methylthiazol-5-yl)ethyl phosphate. Reaction R09977. No gene is listed for this step.
6. New starting compound: Aminoimidazole ribotide <=> 4-Amino-2-methyl-5-(phosphooxymethyl)pyrimidine. Aminoimidazole ribotide + S-Adenosyl-L-methionine <=> 4-Amino-2-methyl-5-(phosphooxymethyl)pyrimidine + 5'-Deoxyadenosine + L-Methionine + Formate + CO (R03472, EC 4.1.99.17). Catalysed by phosphomethylpyrimidine synthase: thiC (AMIS_6440).
7. 4-Amino-2-methyl-5-(phosphooxymethyl)pyrimidine <=> 4-Amino-5-hydroxymethyl-2-methylpyrimidine diphosphate. ATP + 4-Amino-2-methyl-5-(phosphooxymethyl)pyrimidine <=> ADP + 4-Amino-5-hydroxymethyl-2-methylpyrimidine diphosphate (R04509, EC 2.7.4.7). Catalysed by hydroxymethylpyrimidine/phosphomethylpyrimidine kinase: thiD (AMIS_6430).
8. 4-Amino-5-hydroxymethyl-2-methylpyrimidine diphosphate + 2-(2-Carboxy-4-methylthiazol-5-yl)ethyl phosphate <=> Thiamin monophosphate. 4-Amino-5-hydroxymethyl-2-methylpyrimidine diphosphate + 2-(2-Carboxy-4-methylthiazol-5-yl)ethyl phosphate <=> Thiamin monophosphate + Diphosphate + CO2 (R10712, EC 2.5.1.3). Catalysed by thiamine-phosphate pyrophosphorylase: thiE (AMIS_6380), thiE2 (AMIS_6420).
9. Thiamin monophosphate <=> Thiamin diphosphate. ATP + Thiamin monophosphate <=> ADP + Thiamin diphosphate (R00617, EC 2.7.4.16). Catalysed by thiamine-monophosphate kinase: AMIS_70800.

Reaction sequence 70 (genes listed for only part of it)
1. Chorismate <=> 4-Hydroxybenzoate. Reaction R01302. No gene is listed for this step.
2. 4-Hydroxybenzoate + all-trans-Polyprenyl diphosphate <=> 4-Hydroxy-3-polyprenylbenzoate. all-trans-Polyprenyl diphosphate + 4-Hydroxybenzoate <=> 4-Hydroxy-3-polyprenylbenzoate + Diphosphate (R05000, EC 2.5.1.39). Catalysed by 4-hydroxybenzoate polyprenyltransferase: AMIS_1940.
3. 4-Hydroxy-3-polyprenylbenzoate <=> 2-Polyprenylphenol. 2-Polyprenylphenol + CO2 <=> 4-Hydroxy-3-polyprenylbenzoate (R04985, EC 4.1.1.98). Catalysed by 4-hydroxy-3-polyprenylbenzoate decarboxylase: AMIS_1930; flavin prenyltransferase: AMIS_1970.
4. 2-Polyprenylphenol <=> 2-Polyprenyl-6-hydroxyphenol. Reaction R08768. No gene is listed for this step.
5. 2-Polyprenyl-6-hydroxyphenol <=> 2-Polyprenyl-6-methoxyphenol. 2-Polyprenyl-6-hydroxyphenol + S-Adenosyl-L-methionine <=> 2-Polyprenyl-6-methoxyphenol + S-Adenosyl-L-homocysteine (R08769, EC 2.1.1.222). Catalysed by 2-polyprenyl-6-hydroxyphenyl methylase / 3-demethylubiquinone-9 3-methyltransferase: agqC (AMIS_77580).
6. 2-Polyprenyl-6-methoxyphenol <=> 2-Methoxy-6-all-trans-polyprenyl-1,4-benzoquinol. Reaction R12658. No gene is listed for this step.
7. 2-Methoxy-6-all-trans-polyprenyl-1,4-benzoquinol <=> 5-Methoxy-2-methyl-3-(all-trans-polyprenyl)benzene-1,4-diol. S-Adenosyl-L-methionine + 2-Methoxy-6-all-trans-polyprenyl-1,4-benzoquinol <=> S-Adenosyl-L-homocysteine + 5-Methoxy-2-methyl-3-(all-trans-polyprenyl)benzene-1,4-diol (R09737, EC 2.1.1.201). Catalysed by demethylmenaquinone methyltransferase / 2-methoxy-6-polyprenyl-1,4-benzoquinol methylase: ubiE (AMIS_2800).
8. 5-Methoxy-2-methyl-3-(all-trans-polyprenyl)benzene-1,4-diol <=> 3-Demethylubiquinol. Reaction R12067. No gene is listed for this step.
9. 3-Demethylubiquinol <=> Ubiquinol. S-Adenosyl-L-methionine + 3-Demethylubiquinol <=> S-Adenosyl-L-homocysteine + Ubiquinol (R12657, EC 2.1.1.64). Catalysed by 2-polyprenyl-6-hydroxyphenyl methylase / 3-demethylubiquinone-9 3-methyltransferase: agqC.

Reaction sequence 71 (genes listed for only part of it)
1. D-Glucose 1-phosphate <=> ADP-glucose. Reaction R00948 (AMIS_52000), as in step 3 of reaction sequence 45.
2. ADP-glucose <=> Amylose. Reaction R02421. No gene is listed for this step.
3. Amylose <=> Starch. Reaction R02110 (glgB), as in step 5 of reaction sequence 45.
4. Starch <=> Maltodextrin. Starch + n H2O <=> (n+1) Maltodextrin (R11261, EC 3.2.1.68). Catalysed by isoamylase: AMIS_48070, AMIS_60130, AMIS_63900.
5. Maltodextrin <=> 1-alpha-D-[(1->4)-alpha-D-Glucosyl](n-1)-alpha-D-glucopyranoside (R01824, EC 5.4.99.15). Catalysed by (1->4)-alpha-D-glucan 1-alpha-D-glucosylmutase: AMIS_63890.
6. 1-alpha-D-[(1->4)-alpha-D-Glucosyl](n-1)-alpha-D-glucopyranoside <=> alpha,alpha-Trehalose. 1-alpha-D-[(1->4)-alpha-D-Glucosyl](n-1)-alpha-D-glucopyranoside + H2O <=> alpha,alpha-Trehalose + Maltodextrin (R11256, EC 3.2.1.141). Catalysed by maltooligosyltrehalose trehalohydrolase: AMIS_63880.

Reaction sequence 72 (genes listed for only part of it)
1. Oxaloacetate + Propanoyl-CoA <=> 2-Methylcitrate. Reaction R00931. No gene is listed for this step.
2. 2-Methylcitrate <=> 2-Methyl-trans-aconitate. Reaction R11263. No gene is listed for this step.
3. 2-Methyl-trans-aconitate <=> (Z)-But-2-ene-1,2,3-tricarboxylate. Reaction R11264. No gene is listed for this step.
4. (Z)-But-2-ene-1,2,3-tricarboxylate <=> (2S,3R)-3-Hydroxybutane-1,2,3-tricarboxylate. (2S,3R)-3-Hydroxybutane-1,2,3-tricarboxylate <=> (Z)-But-2-ene-1,2,3-tricarboxylate + H2O (R04425, EC 4.2.1.99). Catalysed by aconitate hydratase A / 2-methylisocitrate dehydratase: AMIS_16520.
5. (2S,3R)-3-Hydroxybutane-1,2,3-tricarboxylate <=> Succinate. (2S,3R)-3-Hydroxybutane-1,2,3-tricarboxylate <=> Pyruvate + Succinate (R00409, EC 4.1.3.30). Catalysed by isocitrate/methylisocitrate lyase: AMIS_52590.
6. Succinate <=> Fumarate. Reaction R02164 (AMIS_14850, AMIS_73750, AMIS_14840, AMIS_73760, AMIS_14860), as in step 8 of reaction sequence 2.
7. Fumarate <=> (S)-Malate. Reaction R01082 (AMIS_77390), as in step 9 of reaction sequence 2.
8. (S)-Malate <=> Oxaloacetate. Reaction R00342 (AMIS_33680), as in step 10 of reaction sequence 2.

Reaction sequence 73 (genes listed for only part of it)
1. Uracil <=> 5,6-Dihydrouracil. Reaction R00978 or R00977. No gene is listed for this step.
2. 5,6-Dihydrouracil <=> 3-Ureidopropionate. 5,6-Dihydrouracil + H2O <=> 3-Ureidopropionate (R02269, EC 3.5.2.2). Catalysed by dihydropyrimidinase: AMIS_54870.
3. 3-Ureidopropionate <=> beta-Alanine. 3-Ureidopropionate + H2O <=> beta-Alanine + CO2 + Ammonia (R00905, EC 3.5.1.6). Catalysed by beta-ureidopropionase: AMIS_54860; beta-ureidopropionase / N-carbamoyl-L-amino-acid hydrolase: AMIS_9530.
4. New starting compound: Thymine <=> (R)-5,6-Dihydrothymine. Reaction R01415 or R11026. No gene is listed for this step.
5. (R)-5,6-Dihydrothymine <=> (R)-3-Ureidoisobutyrate. (R)-5,6-Dihydrothymine + H2O <=> (R)-3-Ureidoisobutyrate (R03055, EC 3.5.2.2). Catalysed by dihydropyrimidinase: AMIS_54870.
6. (R)-3-Ureidoisobutyrate <=> (R)-3-Amino-2-methylpropanoate. (R)-3-Ureidoisobutyrate + H2O <=> (R)-3-Amino-2-methylpropanoate + CO2 + Ammonia (R04666, EC 3.5.1.6). Catalysed by beta-ureidopropionase: AMIS_54860; beta-ureidopropionase / N-carbamoyl-L-amino-acid hydrolase: AMIS_9530.

Reaction sequence 74 (genes listed for only part of it)
1. L-Tyrosine <=> 3-(4-Hydroxyphenyl)pyruvate. L-Tyrosine + 2-Oxoglutarate <=> 3-(4-Hydroxyphenyl)pyruvate + L-Glutamate (R00734, EC 2.6.1.1, 2.6.1.9). Catalysed by aspartate aminotransferase: AMIS_38820; histidinol-phosphate aminotransferase: AMIS_10860, AMIS_15420, AMIS_77430.
2. 3-(4-Hydroxyphenyl)pyruvate <=> Homogentisate. 3-(4-Hydroxyphenyl)pyruvate + Oxygen <=> Homogentisate + CO2 (R02521, EC 1.13.11.27). Catalysed by 4-hydroxyphenylpyruvate dioxygenase: AMIS_42960.
3. Homogentisate <=> 4-Maleylacetoacetate. Homogentisate + Oxygen <=> 4-Maleylacetoacetate (R02519, EC 1.13.11.5). Catalysed by homogentisate 1,2-dioxygenase: AMIS_42950.
4. 4-Maleylacetoacetate <=> 4-Fumarylacetoacetate. Reaction R03181. No gene is listed for this step.
5. 4-Fumarylacetoacetate <=> Acetoacetate + Fumarate. Acetoacetate + Fumarate <=> 4-Fumarylacetoacetate + H2O (R01364, EC 3.7.1.2). Catalysed by fumarylacetoacetase: AMIS_42930.

Reaction sequence 75 (genes listed for only part of it)
1. Sulfate <=> Adenylyl sulfate. ATP + Sulfate <=> Diphosphate + Adenylyl sulfate (R00529, EC 2.7.7.4). Catalysed by sulfate adenylyltransferase subunit 1: AMIS_74960; sulfate adenylyltransferase subunit 2: AMIS_74970; sulfate adenylyltransferase: AMIS_7390.
2. Adenylyl sulfate <=> 3'-Phosphoadenylyl sulfate. Reaction R00509. No gene is listed for this step.
3. 3'-Phosphoadenylyl sulfate <=> Sulfite. Thioredoxin + 3'-Phosphoadenylyl sulfate <=> Thioredoxin disulfide + Sulfite + Adenosine 3',5'-bisphosphate (R02021, EC 1.8.4.8). Catalysed by phosphoadenosine phosphosulfate reductase: AMIS_72930.
4. Sulfite <=> Hydrogen sulfide. Hydrogen sulfide + 3 NADP+ + 3 H2O <=> Sulfite + 3 NADPH + 3 H+ (R00858, EC 1.8.1.2). Catalysed by sulfite reductase (NADPH) flavoprotein alpha-component: AMIS_18880. Alternatively: Hydrogen sulfide + 6 Oxidized ferredoxin + 3 H2O <=> Sulfite + 6 Reduced ferredoxin + 6 H+ (R00859, EC 1.8.7.1). Catalysed by sulfite reductase (ferredoxin): AMIS_72950.

Reaction sequence 76 (genes listed for only part of it)
1. D-Galacturonate <=> D-Tagaturonate (R01983, EC 5.3.1.12). Catalysed by glucuronate isomerase: AMIS_46540, AMIS_55120.
2. D-Tagaturonate <=> D-Altronate. D-Altronate + NAD+ <=> D-Tagaturonate + NADH + H+ (R02555, EC 1.1.1.58). Catalysed by tagaturonate reductase: AMIS_46530.
3. D-Altronate <=> 2-Dehydro-3-deoxy-D-gluconate. Reaction R01540. No gene is listed for this step.
4. 2-Dehydro-3-deoxy-D-gluconate <=> 2-Dehydro-3-deoxy-6-phospho-D-gluconate. Reaction R01541 (AMIS_46510, AMIS_65660), as in step 4 of reaction sequence 31.
5. 2-Dehydro-3-deoxy-6-phospho-D-gluconate <=> Pyruvate + D-Glyceraldehyde 3-phosphate. Reaction R05605 (AMIS_46520, AMIS_65670), as in step 5 of reaction sequence 31.

Reaction sequence 77 (genes listed for only part of it)
1. Betaine <=> N,N-Dimethylglycine. Reaction R13016. No gene is listed for this step.
2. N,N-Dimethylglycine <=> Sarcosine. N,N-Dimethylglycine + Tetrahydrofolate + Oxygen <=> Sarcosine + 5,10-Methylenetetrahydrofolate + Hydrogen peroxide (R01564, EC 1.5.3.10). Catalysed by dimethylglycine oxidase: AMIS_66490.
3. Sarcosine <=> Glycine. Sarcosine + H2O + Oxygen <=> Glycine + Formaldehyde + Hydrogen peroxide (R00610, EC 1.5.3.1). Catalysed by sarcosine oxidase: AMIS_66480.
4. Glycine <=> L-Serine. 5,10-Methylenetetrahydrofolate + Glycine + H2O <=> Tetrahydrofolate + L-Serine (R00945, EC 2.1.2.1). Catalysed by glycine hydroxymethyltransferase: AMIS_4650, AMIS_72010.
5. L-Serine <=> Pyruvate. L-Serine <=> Pyruvate + Ammonia (R00220, EC 4.3.1.17, 4.3.1.19). Catalysed by L-serine dehydratase: AMIS_46720; threonine dehydratase: AMIS_13380, AMIS_69010, AMIS_8010.

Reaction sequence 78 (genes listed for only part of it)
1. L-Glutamate + L-Cysteine <=> gamma-L-Glutamyl-L-cysteine. ATP + L-Glutamate + L-Cysteine <=> ADP + Orthophosphate + gamma-L-Glutamyl-L-cysteine (R00894, EC 6.3.2.2). Catalysed by glutamate---cysteine ligase: AMIS_34280, AMIS_61640; glutamate---cysteine ligase / carboxylate-amine ligase: AMIS_39380, AMIS_47380, AMIS_72560.
2. New starting compound: L-Histidine <=> Hercynine. L-Histidine + 3 S-Adenosyl-L-methionine + H+ <=> Hercynine + 3 S-Adenosyl-L-homocysteine (R01169, EC 2.1.1.44). Catalysed by L-histidine Nalpha-methyltransferase: AMIS_61670.
3. gamma-L-Glutamyl-L-cysteine + Hercynine <=> gamma-L-Glutamyl-S-(hercyn-2-yl)-L-cysteine S-oxide. Hercynine + gamma-L-Glutamyl-L-cysteine + Oxygen <=> gamma-L-Glutamyl-S-(hercyn-2-yl)-L-cysteine S-oxide + H2O (R11013, EC 1.14.99.50). Catalysed by gamma-glutamyl hercynylcysteine S-oxide synthase: AMIS_61650.
4. gamma-L-Glutamyl-S-(hercyn-2-yl)-L-cysteine S-oxide <=> S-(Hercyn-2-yl)-L-cysteine S-oxide. gamma-L-Glutamyl-S-(hercyn-2-yl)-L-cysteine S-oxide + H2O <=> S-(Hercyn-2-yl)-L-cysteine S-oxide + L-Glutamate (R11021, EC 3.5.1.118). Catalysed by gamma-glutamyl hercynylcysteine S-oxide hydrolase: AMIS_61660.
5. S-(Hercyn-2-yl)-L-cysteine S-oxide <=> Ergothioneine. Reaction R11023. No gene is listed for this step.

Reaction sequence 79
1. Chorismate <=> Prephenate (R01715, EC 5.4.99.5). Catalysed by chorismate mutase: AMIS_7100.
2. Prephenate <=> Phenylpyruvate. Prephenate <=> Phenylpyruvate + H2O + CO2 (R01373, EC 4.2.1.51). Catalysed by prephenate dehydratase: AMIS_80470.
3. Phenylpyruvate <=> L-Phenylalanine. L-Phenylalanine + 2-Oxoglutarate <=> Phenylpyruvate + L-Glutamate (R00694, EC 2.6.1.1, 2.6.1.9). Catalysed by aspartate aminotransferase: AMIS_38820; histidinol-phosphate aminotransferase: AMIS_10860, AMIS_15420, AMIS_77430.

Reaction sequence 80 (genes listed for only part of it)
1. L-Arginine <=> Agmatine. L-Arginine <=> Agmatine + CO2 (R00566, EC 4.1.1.19). Catalysed by arginine decarboxylase: AMIS_33360; arginine decarboxylase: AMIS_58050.
2. Agmatine <=> Putrescine. Agmatine + H2O <=> Putrescine + Urea (R01157, EC 3.5.3.11). Catalysed by agmatinase: AMIS_61220.
3. New starting compound: S-Adenosyl-L-methionine <=> S-Adenosylmethioninamine. S-Adenosyl-L-methionine + H+ <=> S-Adenosylmethioninamine + CO2 (R00178, EC 4.1.1.50). Catalysed by S-adenosylmethionine decarboxylase: AMIS_9620.
4. S-Adenosylmethioninamine + Putrescine <=> Spermidine. Reaction R01920. No gene is listed for this step.

Reaction sequence 81 (genes listed for only part of it)
1. Sedoheptulose 7-phosphate <=> D-glycero-beta-D-manno-Heptose 7-phosphate (R05645, EC 5.3.1.28). Catalysed by D-sedoheptulose 7-phosphate isomerase: AMIS_50130.
2. D-glycero-beta-D-manno-Heptose 7-phosphate <=> D-glycero-beta-D-manno-Heptose 1,7-bisphosphate. ATP + D-glycero-beta-D-manno-Heptose 7-phosphate <=> ADP + D-glycero-beta-D-manno-Heptose 1,7-bisphosphate (R05646, EC 2.7.1.167). Catalysed by D-beta-D-heptose 7-phosphate kinase / D-beta-D-heptose 1-phosphate adenosyltransferase: AMIS_50120.
3. D-glycero-beta-D-manno-Heptose 1,7-bisphosphate <=> D-glycero-beta-D-manno-Heptose 1-phosphate. Reaction R05647. No gene is listed for this step.

This pathway is Metabolic pathways - Actinoplanes missouriensis.
KEGG pathway ams01100
